Organism: Grimontia hollisae CIP 101886
Category: Metabolite Pathway / Metabolic
Propagated by homology from SMP0653510

Summary:
The metabolism of 1-Acyl-sn-glycero-3-phosphoethanolamine compounds represents a tightly coordinated sequence of biosynthetic and degradative processes that connect lipid metabolism with central carbon pathways such as glycolysis. The pathway typically begins with the formation of glycerol 3-phosphate, generated through the NADPH-dependent reduction of dihydroxyacetone phosphate (DHAP) by glycerol-3-phosphate dehydrogenase, linking the lipid pathway to glycolytic intermediates. This glycerol 3-phosphate then serves as a foundational scaffold for phospholipid biosynthesis. In the first acylation step, glycerol-3-phosphate acyltransferase transfers an acyl group from a corresponding acyl-CoA (such as lauroyl-, myristoyl-, or palmitoyl-CoA) to the sn-1 position, producing a lysophosphatidic acid (LysoPA) species. A second acyl chain, typically unsaturated, is added at the sn-2 position by 1-acylglycerol-3-phosphate O-acyltransferase, forming a fully acylated phosphatidic acid (PA). This PA is then activated by CDP-diglyceride synthetase using cytidine triphosphate (CTP) to yield CDP-diacylglycerol (CDP-DG), a key intermediate in the biosynthesis of phospholipids. Through the action of phosphatidylserine synthase, L-serine is incorporated to form phosphatidylserine (PS), which is subsequently decarboxylated by phosphatidylserine decarboxylase to produce phosphatidylethanolamine (PE). This PE can then undergo N-acylation of its ethanolamine headgroup, catalyzed by phospholipase A1, which transfers an additional acyl group (often saturated) from an acyl-CoA to form 1-Acyl-sn-glycero-3-phosphoethanolamine (N-acyl-PE). At this point, the N-acyl-PE molecule may function as a membrane-associated signaling or structural lipid. However, it can also be routed back into central metabolism. Glycerophosphoryl diester phosphodiesterase hydrolyzes the compound to yield 1-acyl-sn-glycerol 3-phosphate, ethanolamine, and a proton. The liberated ethanolamine is further catabolized by ethanolamine ammonia-lyase, which converts it into acetaldehyde and ammonia. Acetaldehyde is then oxidized by acetaldehyde dehydrogenase in the presence of NAD⁺ and Coenzyme A to form acetyl-CoA, a core metabolic intermediate that feeds directly into the TCA cycle or glycolysis via the acetyl-CoA.

Pathway: 1-Acyl-sn-glycero-3-phosphoglycerol (N-C18:1) metabolism (SMP0700079)